A KEGG organism pathway
Organism: Geobacter sp. SVR (Prokaryotes > Bacteria > Thermodesulfobacteriota > Geobacter)
Projected from a reference pathway through KEGG orthologs, so not all of it need apply to this organism.

[Reaction sequence 1 (genes listed for only part of it)]
1. Propanoyl-CoA => (S)-Methylmalonyl-CoA. Reaction R01859. No gene is listed for this step.
2. (S)-Methylmalonyl-CoA <=> (R)-Methylmalonyl-CoA. (R)-Methylmalonyl-CoA <=> (S)-Methylmalonyl-CoA (R02765, EC 5.1.99.1). Catalysed by methylmalonyl-CoA/ethylmalonyl-CoA epimerase: mceE (GSVR_39740).
3. (R)-Methylmalonyl-CoA <=> Succinyl-CoA (R00833, EC 5.4.99.2). Catalysed by methylmalonyl-CoA mutase, N-terminal domain: GSVR_39730; methylmalonyl-CoA mutase, C-terminal domain: GSVR_41630.

[Further reactions]
Propanoyl-CoA <=> Propenoyl-CoA. Electron-transferring flavoprotein + Propanoyl-CoA <=> Reduced electron-transferring flavoprotein + Propenoyl-CoA (R04432, EC 1.3.8.1). Catalysed by butyryl-CoA dehydrogenase: bcd (GSVR_10870), GSVR_10920.
(Z)-But-2-ene-1,2,3-tricarboxylate <=> (2S,3R)-3-Hydroxybutane-1,2,3-tricarboxylate. (2S,3R)-3-Hydroxybutane-1,2,3-tricarboxylate <=> (Z)-But-2-ene-1,2,3-tricarboxylate + H2O (R04425, EC 4.2.1.99). Catalysed by aconitate hydratase 2 / 2-methylisocitrate dehydratase: acnB (GSVR_22850).
Propanoyl-CoA <=> Propionyladenylate. Propionyladenylate + CoA <=> AMP + Propanoyl-CoA (R00926, EC 6.2.1.1). Catalysed by acetyl-CoA synthetase: acsA (GSVR_07220).
Propionyladenylate <=> Propanoate. ATP + Propanoate <=> Diphosphate + Propionyladenylate (R01354, EC 6.2.1.1). Catalysed by acetyl-CoA synthetase: acsA.
Propanoyl phosphate <=> Propanoyl-CoA. Propanoyl-CoA + Orthophosphate <=> Propanoyl phosphate + CoA (R00921, EC 2.3.1.8). Catalysed by phosphate acetyltransferase: pta (GSVR_12610).
Enzyme N6-(dihydrolipoyl)lysine => Enzyme N6-(lipoyl)lysine. Enzyme N6-(dihydrolipoyl)lysine + NAD+ <=> Enzyme N6-(lipoyl)lysine + NADH + H+ (R07618, EC 1.8.1.4). Catalysed by dihydrolipoyl dehydrogenase: lpdA-1 (GSVR_18120).
Propanoate <=> Propanoyl phosphate. ATP + Propanoate <=> ADP + Propanoyl phosphate (R01353, EC 2.7.2.1). Catalysed by acetate kinase: ackA (GSVR_20210).
Propenoyl-CoA => Propanoyl-CoA. Propanoyl-CoA + NADP+ <=> Propenoyl-CoA + NADPH + H+ (R00919, EC 1.3.1.-). Catalysed by acrylyl-CoA reductase (NADPH): GSVR_08770.
Acetyl-CoA => Malonyl-CoA. ATP + Acetyl-CoA + HCO3- <=> ADP + Orthophosphate + Malonyl-CoA (R00742, EC 6.4.1.2). Catalysed by acetyl-CoA carboxylase, biotin carboxylase subunit: accC (GSVR_25840); acetyl-CoA carboxylase carboxyl transferase subunit beta: accD (GSVR_12920); acetyl-CoA carboxylase biotin carboxyl carrier protein: accB (GSVR_25850).
Succinate <=> Succinyl-CoA. ATP + Succinate + CoA <=> ADP + Orthophosphate + Succinyl-CoA (R00405, EC 6.2.1.5). Catalysed by succinyl-CoA synthetase alpha subunit: sucD_1 (GSVR_30060), sucD_2 (GSVR_30090), GSVR_41970; succinyl-CoA synthetase beta subunit: sucC_1 (GSVR_30070), sucC_2 (GSVR_30080), sucC_3 (GSVR_41980).
2-Hydroxybutanoic acid <=> 2-Oxobutanoate. 2-Hydroxybutanoic acid + NAD+ <=> 2-Oxobutanoate + NADH + H+ (R01000, EC 1.1.1.27). Catalysed by L-lactate dehydrogenase: ldh_1 (GSVR_12020), ldh_2 (GSVR_23290).

[Other genes on the map]
accA (GSVR_30150): (GenBank) acetyl-coenzyme

Name of this pathway: Propanoate metabolism - Geobacter sp. SVR
KEGG pathway gev00640
Class: Metabolism > Carbohydrate metabolism
